One subsystem of Latilactobacillus_fuchuensis_ELA214068__testmultiplegenomes.RAST.fbamodel (TheMEMOLab/SalmonMicrobialGenomeAtlas_SMGA), a genome-scale metabolic model of Latilactobacillus fuchuensis: 8 reactions and 7 genes.
The model file names no subsystems; reactions are grouped by the subsystem or pathway that their identifiers have in BiGG, VMH, KEGG or MetaCyc, so a group may be only a fragment of its pathway.

1. ATP:shikimate 3-phosphotransferase, EC 2.7.1.71
   ATP + Shikimate → ADP + H+ + 3-phosphoshikimate  (cytosol_0)
   Genes: Latilactobacillus_fuchuensis_ELA214068__testmultiplegenomes.RAST.CDS.582

2. Phosphoenolpyruvate 3 phosphoshikimate 5 O 1 carboxyvinyl transferase, EC 2.5.1.19
   Phosphoenolpyruvate + 3-phosphoshikimate ⇌ Phosphate + 5-O--1-Carboxyvinyl-3-phosphoshikimate  (cytosol_0)
   Genes: Latilactobacillus_fuchuensis_ELA214068__testmultiplegenomes.RAST.CDS.581

3. 5 O 1 Carboxyvinyl 3 phosphoshikimate phosphate lyase chorismate forming, EC 4.2.3.5
   5-O--1-Carboxyvinyl-3-phosphoshikimate → Phosphate + Chorismate  (cytosol_0)
   Genes: Latilactobacillus_fuchuensis_ELA214068__testmultiplegenomes.RAST.CDS.580

4. Prephenate:NAD+ oxidoreductase(decarboxylating), EC 1.3.1.12
   NAD + Prephenate → NADH + CO2 + p-hydroxyphenylpyruvate  (cytosol_0)
   Genes: Latilactobacillus_fuchuensis_ELA214068__testmultiplegenomes.RAST.CDS.581

5. Shikimate NADP plus 3 oxidoreductase, EC 1.1.1.25, 1.1.1.282
   NADP + Shikimate ⇌ NADPH + H+ + 3-Dehydroshikimate  (cytosol_0)
   Genes: Latilactobacillus_fuchuensis_ELA214068__testmultiplegenomes.RAST.CDS.577

6. Phosphoenolpyruvate D erythrose 4 phosphate C 1 carboxyvinyltransferase phosphate hydrolysing 2 carboxy 2 oxoethyl forming, EC 2.5.1.54, 4.1.2.15
   H2O + Phosphoenolpyruvate + D-Erythrose4-phosphate → Phosphate + DAHP  (cytosol_0)
   Genes: Latilactobacillus_fuchuensis_ELA214068__testmultiplegenomes.RAST.CDS.578

7. 2 Dehydro 3 deoxy D arabino heptonate 7 phosphate phosphate lyase cyclyzing, EC 4.2.3.4
   DAHP → Phosphate + 5-Dehydroquinate  (cytosol_0)
   Genes: Latilactobacillus_fuchuensis_ELA214068__testmultiplegenomes.RAST.CDS.579

8. 3-Dehydroquinate hydro-lyase, EC 4.2.1.10
   5-Dehydroquinate → H2O + 3-Dehydroshikimate  (cytosol_0)
   Genes: Latilactobacillus_fuchuensis_ELA214068__testmultiplegenomes.RAST.CDS.576

Genes: Latilactobacillus_fuchuensis_ELA214068__testmultiplegenomes.RAST.CDS.582, Latilactobacillus_fuchuensis_ELA214068__testmultiplegenomes.RAST.CDS.581, Latilactobacillus_fuchuensis_ELA214068__testmultiplegenomes.RAST.CDS.579, Latilactobacillus_fuchuensis_ELA214068__testmultiplegenomes.RAST.CDS.577, Latilactobacillus_fuchuensis_ELA214068__testmultiplegenomes.RAST.CDS.580, Latilactobacillus_fuchuensis_ELA214068__testmultiplegenomes.RAST.CDS.576, Latilactobacillus_fuchuensis_ELA214068__testmultiplegenomes.RAST.CDS.578

Subsystem: Phenylalanine, tyrosine and tryptophan biosynthesis